EMBL GEMs Clostridium leptum DSM 753: Reactions with no subsystem
Organism: Clostridium leptum DSM 753
10 reactions and 8 genes.

1. Alcohol dehydrogenase (butanol) NADP depnedent (ALCD4y), EC 1.1.1, 1.1.1.-, 1.1.1.1
   Nicotinamide adenine dinucleotide phosphate + Butanol → Butanal + H+ + Nicotinamide adenine dinucleotide phosphate - reduced  (cytosol)
   Genes: WP_003531467.1

2. LL-diaminopimelate aminotransferase (DAPNH4T), EC 2.6.1.83
   LL-2,6-Diaminoheptanedioate + 2-Oxoglutarate → L-Glutamate + H+ + H2O + 2,3,4,5-Tetrahydrodipicolinate  (cytosol)
   Genes: WP_003531847.1

3. Biomass reaction (Growth)
   0.000215957 10-Formyltetrahydrofolate + 0.497466 L-Alanine + 0.000215957 S-Adenosyl-L-methionine + 0.286451 L-Arginine + 0.233442 L-Asparagine + 0.233442 L-Aspartate + 52.4155 ATP + 0.00504062 Calcium + 0.00504062 Chloride + 0.000557809 Coenzyme A + 9.68419e-05 Co2+ + 0.129292 CTP + 0.000686609 Cu2+ + 0.0886878 L-Cysteine + 0.0253397 DATP + 0.0261638 DCTP + 0.0261638 DGTP + 0.0253397 DTTP + 0.000215957 Flavin adenine dinucleotide oxidized + 0.00650293 Fe2+ + 0.00756142 Fe3+ + 0.254849 L-Glutamine + 0.254849 L-Glutamate + 0.59329 Glycine + 0.208303 GTP + 47.0666 H2O + 0.0917461 L-Histidine + 0.281354 L-Isoleucine + 0.189029 Potassium + 0.436303 L-Leucine + 0.332324 L-Lysine + 0.148832 L-Methionine + 0.00840103 Magnesium + 0.000215957 5,10-Methylenetetrahydrofolate + 0.000669178 Mn2+ + 9.68419e-05 Menaquinol 8 + 0.00177318 Nicotinamide adenine dinucleotide + 0.000432883 Nicotinamide adenine dinucleotide phosphate + 0.179414 L-Phenylalanine + 0.214074 L-Proline + 0.000215957 Pyridoxal 5'-phosphate + 0.000215957 Riboflavin + 0.208977 L-Serine + 0.004201 Sulfate + 0.000215957 5,6,7,8-Tetrahydrofolate + 0.000215957 Thiamine diphosphate + 0.245675 L-Threonine + 0.0550478 L-Tryptophan + 0.133541 L-Tyrosine + 0.0968419 Undecaprenyl-diphospho-N-acetylmuramoyl-(N-acetylglucosamine)-L-ala-D-glu-meso-2,6-diaminopimeloyl-D-ala-D-ala + 0.139553 UTP + 0.409798 L-Valine + 0.000330231 Zinc → 52.2462 ADP + 52.2462 H+ + 52.242 Phosphate + 0.749462 Diphosphate  (cytosol)

4. Acetohydroxy acid isomeroreductase (KARA1i), EC 1.1.1.86
   (S)-2-Acetolactate + H+ + Nicotinamide adenine dinucleotide phosphate - reduced → (R)-2,3-Dihydroxy-3-methylbutanoate + Nicotinamide adenine dinucleotide phosphate  (cytosol)
   Genes: WP_003527159.1

5. Phosphoglycerate kinase (PGK_1)
   3-Phospho-D-glyceroyl phosphate + ADP ⇌ 3-Phospho-D-glycerate + ATP  (cytosol)
   Genes: WP_022236228.1

6. Phosphoglycerate mutase (PGM_1), EC 5.4.2.12
   3-Phospho-D-glycerate ⇌ D-Glycerate 2-phosphate  (cytosol)
   Genes: WP_003529016.1

7. SCYSSL (SCYSSL_1)
   2 Reduced glutathione + S-Sulfo-L-cysteine ⇌ L-Cysteine + Oxidized glutathione + H+ + Sulfite  (cytosol)

8. Cysteine lyase (nadph) (CYSLY3)
   L-Cysteine + H+ + Nicotinamide adenine dinucleotide phosphate - reduced → L-Alanine + Hydrogen sulfide + Nicotinamide adenine dinucleotide phosphate  (cytosol)
   Genes: WP_003532731.1

9. Ferredoxin : nadp reductase (FRNDPR2r_1)
   H+ + Nicotinamide adenine dinucleotide - reduced + 2 Nicotinamide adenine dinucleotide phosphate + Ferredoxin (reduced form 4:2) → Nicotinamide adenine dinucleotide + 2 Nicotinamide adenine dinucleotide phosphate - reduced + Ferredoxin (oxidized form 4:2)  (cytosol)
   Genes: WP_003531328.1

10. Pyruvate synthase (POR_2)
   Coenzyme A + Pyruvate + Ferredoxin (oxidized form 4:2) ⇌ Acetyl-CoA + CO2 + H+ + Ferredoxin (reduced form 4:2)  (cytosol)
   Genes: WP_003531527.1